A KEGG organism pathway
Organism: Corynebacterium ulcerans 0102 (Prokaryotes > Bacteria > Actinomycetota > Corynebacterium)
The steps and any description are KEGG's general ones. This genome's genes are matched to them by orthology.

[Reaction sequence 1]
1. Decaprenol phosphate + UDP-N-acetyl-D-glucosamine => GlcNAc-pyrophosphoryldecaprenol. UDP-N-acetyl-D-glucosamine + Decaprenol phosphate <=> UMP + GlcNAc-pyrophosphoryldecaprenol (R12075, EC 2.7.8.35). Catalysed by UDP-GlcNAc:undecaprenyl-phosphate/decaprenyl-phosphate GlcNAc-1-phosphate transferase: rfe (CULC0102_1000).
2. GlcNAc-pyrophosphoryldecaprenol + dTDP-L-rhamnose => Rhamnosyl-N-acetyl-glucosaminyl-decaprenyl diphosphate. dTDP-L-rhamnose + GlcNAc-pyrophosphoryldecaprenol <=> dTDP + Rhamnosyl-N-acetyl-glucosaminyl-decaprenyl diphosphate (R12077, EC 2.4.1.289). Catalysed by N-acetylglucosaminyl-diphospho-decaprenol L-rhamnosyltransferase: CULC0102_0663.
3. Rhamnosyl-N-acetyl-glucosaminyl-decaprenyl diphosphate + UDP-alpha-D-galactofuranose => Glycolipid 3. UDP-alpha-D-galactofuranose + Rhamnosyl-N-acetyl-glucosaminyl-decaprenyl diphosphate <=> UDP + Glycolipid 3 (R12078, EC 2.4.1.287). Catalysed by rhamnopyranosyl-N-acetylglucosaminyl-diphospho-decaprenol beta-1,3/1,4-galactofuranosyltransferase: CULC0102_0153.
4. Glycolipid 3 => Glycolipid 4. UDP-alpha-D-galactofuranose + Glycolipid 3 <=> UDP + Glycolipid 4 (R12079, EC 2.4.1.287). Catalysed by rhamnopyranosyl-N-acetylglucosaminyl-diphospho-decaprenol beta-1,3/1,4-galactofuranosyltransferase: CULC0102_0153.
5. Glycolipid 4 => Glycolipid 5. UDP-alpha-D-galactofuranose + Glycolipid 4 <=> UDP + Glycolipid 5 (R12080, EC 2.4.1.288). Catalysed by galactofuranosylgalactofuranosylrhamnosyl-N-acetylglucosaminyl-diphospho-decaprenol beta-1,5/1,6-galactofuranosyltransferase: glfT (CULC0102_2189).

[Further reactions]
  AGP + Trehalose monomycolate => mAGP. Trehalose monomycolate + AGP <=> alpha,alpha-Trehalose + mAGP (R13278, EC 2.3.1.-). Catalysed by diacylglycerol O-acyltransferase / trehalose O-mycolyltransferase / mycolyltransferase Ag85: cmtB (CULC0102_2184).

[Other genes on the map]
  aftA (CULC0102_0145): arabinofuranosyl transferase A [K13686; EC 2.4.2.46]
  aftC (CULC0102_1419): arabinofuranosyl transferase C [K16647; EC 2.4.2.47]

The pathway described above: Arabinogalactan biosynthesis - Mycobacterium - Corynebacterium ulcerans 0102
KEGG pathway cue00572
Class: Metabolism > Glycan biosynthesis and metabolism

[Modules complete in this genome]
  Galactofuranan biosynthesis, decaprenyl phosphate + UDP-GlcNAc (+ dTDP-Rha/UDP-Galf) => GL-5 (M00888)
